One subsystem of MegaModel for ASV04297;seqs=595;samples=13 from 2 members (ModelSEED/MicrobiomeNotebooks), a genome-scale metabolic model of an organism or community that the file does not name: 6 reactions and 2 genes.
The model file names no subsystems; reactions are grouped by the subsystem or pathway that their identifiers have in BiGG, VMH, KEGG or MetaCyc, so a group may be only a fragment of its pathway.

- Dextrin + 5 H2O => 6 D-glucose in the cytosol. Maltodextrin glucosidase (dextrin) (EC 3.2.1.20), encoded by FC14_RS07440. MetaNetX MNXR94314.
- Maltose + phosphate <=> beta D-Glucose 1-phosphate + D-glucose in the cytosol. Maltose phosphorylase (EC 2.4.1.8), encoded by FC14_RS07425 and FC14_RS07425. MetaNetX MNXR93724.
- Trehalose + phosphate <=> beta D-Glucose 1-phosphate + D-glucose in the cytosol. alpha,alpha-Trehalose:orthophosphate beta-D-glucosyltransferase (EC 2.4.1.64), encoded by FC14_RS07425 and FC14_RS07425. MetaNetX MNXR93767.
- Isomaltose, Brachiose + H2O => 2 D-glucose in the cytosol. Isomaltose 6-alpha-D-glucanohydrolase (EC 3.2.1.10), encoded by FC14_RS07440. MetaNetX MNXR93734.
- Maltose + H2O => 2 D-glucose in the cytosol. Alpha-Glucosidase (EC 3.2.1.20), encoded by FC14_RS07440. KEGG R00028; MetaNetX MNXR101350.
- cellobiose + H2O => 2 D-glucose in the cytosol. 1,4-beta-D-Glucan glucohydrolase (EC 3.2.1.21), no gene assigned. MetaNetX MNXR6106.

Subsystem: Starch and sucrose metabolism